E_rectale_ATCC33656 (cumbof/muODE): coenzyme A biosynthesis I (prokaryotic)
Organism: an organism or community that the file does not name
4 reactions and 2 genes.

1. (R)-4'-Phosphopantothenate:L-cysteine ligase, EC 6.3.2.5
   CTP + L-Cysteine + 4-phosphopantothenate -> PPi + 2 H+ + CMP + (R)-4'-Phosphopantothenoyl-L-cysteine  (cytosol)
   Genes: NC_012781_1_718

2. N-[(R)-4'-Phosphopantothenoyl]-L-cysteine carboxy-lyase, EC 4.1.1.36
   H+ + (R)-4'-Phosphopantothenoyl-L-cysteine -> CO2 + Phosphopantetheine  (cytosol)
   Genes: NC_012781_1_718

3. ATP:pantetheine-4'-phosphate adenylyltransferase, EC 2.7.7.3
   ATP + Phosphopantetheine <-> PPi + Dephospho-CoA  (cytosol)
   Genes: NC_012781_1_1462

4. (R)-4'-Phosphopantothenate:L-cysteine ligase, EC 6.3.2.5
   ATP + L-Cysteine + 4-phosphopantothenate -> PPi + 2 H+ + AMP + (R)-4'-Phosphopantothenoyl-L-cysteine  (cytosol)
   Genes: NC_012781_1_718

Genes: NC_012781_1_1462, NC_012781_1_718